Lysine biosynthesis in Marvinbryantia formatexigens DSM 14469
Subsystem of 478749.18 (emmamglass/ProbioticsAndWomensHealth), a genome-scale metabolic model of Marvinbryantia formatexigens DSM 14469. It holds 13 reactions and 26 genes.
The model file names no subsystems; reactions are grouped by the subsystem or pathway that their identifiers have in BiGG, VMH, KEGG or MetaCyc, so a group may be only a fragment of its pathway.
The model names genes by KEGG entries, such as pdl:Pyrde_1767. These are probably homologs, not this organism's own genes.

reaction | equation | compartment | EC | gene rule | PMID
rxn01973_c: N-Succinyl-LL-2,6-diaminoheptanedioate amidohydrolase | N-Succinyl-L-2,6-diaminopimelate + H2O <-> Succinate + LL-2,6-Diaminopimelate | cytosol | 3.5.1.18 | pdl:Pyrde_1767 or bpf:BpOF4_10250 or bpro:PMF13cell1_04810 or efl:EF62_0249 or bprs:CK3_17560 | -
rxn27789_c: DAPE | LL-2,6-Diaminopimelate <-> meso-2,6-Diaminopimelate | cytosol | 5.1.1.7 | rum:CK1_22910 | -
rxn01991_c: meso-2,6-diaminoheptanedioate:NADP+ oxidoreductase (deaminating) | H2O + NADP + meso-2,6-Diaminopimelate <-> L-2-Amino-6-oxopimelate + NADPH + NH3 + H+ | cytosol | 1.4.1.16 | ral:Rumal_1291 | -
rxn02011_c: Udp-N-Acetylmuramoyl-L-Alanyl-D-Glutamate:(L)-Meso-2,6-Diaminoheptanedioate Gamma-Ligase (Adp-Forming) | ATP + meso-2,6-Diaminopimelate + UDP-N-acetylmuramoyl-L-alanyl-D-glutamate -> UDP-N-acetylmuramoyl-L-alanyl-D-gamma-glutamyl-meso-2-6-diaminopimelate + ADP + Phosphate + H+ | cytosol | 6.3.2.13 | bhan:CGC63_11005 | -
rxn13914_c: UDP-N-acetylmuramoyl-L-alanyl-D-glutamyl-meso-2,6-diaminopimeloyl-D-alanyl-D-alanine synthetase | Ala-Ala + UDP-N-acetylmuramoyl-L-alanyl-D-gamma-glutamyl-meso-2-6-diaminopimelate + ATP <-> UDP-N-acetylmuramoyl-L-alanyl-D-glutamyl-6-carboxy-L-lysyl-D-alanyl- D-alanine + ADP + Phosphate + H+ | cytosol | 6.3.2.10, 6.3.2.15 | slac:SKTS_14590 or dsf:UWK_01734 or hmo:HM1_1592 or blau:DQQ01_01945 or halk:CUU95_12670 or mrs:Murru_0738 | -
rxn27788_c: DAP-decarboxylase | H+ + meso-2,6-Diaminopimelate -> CO2 + L-Lysine | cytosol | 4.1.1.20 | cthd:CDO33_09450 or caer:CSV91_01285 | -
rxn00510_c: N6-(L-1,3-Dicarboxypropyl)-L-Lysine:Nad+ Oxidoreductase (L-Lysine-Forming) | Saccharopine + H2O + NAD <-> L-Lysine + NADH + 2-Oxoglutarate + H+ | cytosol | 1.5.1.7 | phx:KGNDJEFE_01636 | -
rxn17384_c: 2-Aminoadipic Aminotransferase | L-2-Aminoadipate + 2-Oxoglutarate <-> 2-Oxoadipate + L-Glutamate | cytosol | 2.6.1.39 | bpro:PMF13cell1_04093 or ctm:Cabther_A1999 or clj:CLJU_c29430 or abao:BEQ56_09255 or cbv:U729_3043 or kbs:EPA93_25850 | -
rxn03087_c: N-Succinyl-L-2,6-Diaminoheptanedioate:2-Oxoglutarate Amino-Transferase | 2-Oxoglutarate + N-Succinyl-L-2,6-diaminopimelate <-> N-Succinyl-L-2-amino-6-oxopimelate + L-Glutamate | cytosol | 2.6.1.17 | rob:CK5_33260 | -
rxn03031_c: Succinyl-Coa:2,3,4,5-Tetrahydropyridine-2,6-Dicarboxylate N-Succinyltransferase | H2O + Succinyl-CoA + tetrahydrodipicolinate <-> N-Succinyl-L-2-amino-6-oxopimelate + CoA | cytosol | 2.3.1.117 | - | -
rxn24414_c: Ll-Dap Aminotransferase | 2-Oxoglutarate + LL-2,6-Diaminopimelate -> H2O + L-Glutamate + H+ + tetrahydrodipicolinate | cytosol | 2.6.1.83 | bprl:CL2_09750 | -
rxn27816_c: (S)-2,3,4,5-tetrahydropyridine-2,6-dicarboxylate:NAD(P)+ oxidoreductase | tetrahydrodipicolinate + NAD <-> Dihydrodipicolinate + NADH + H+ | cytosol | 1.3.1.26 | bhan:CGC63_13600 | -
rxn27815_c: (S)-2,3,4,5-tetrahydropyridine-2,6-dicarboxylate:NAD(P)+ oxidoreductase | NADP + tetrahydrodipicolinate <-> NADPH + H+ + Dihydrodipicolinate | cytosol | 1.3.1.26 | bhan:CGC63_13600 | -